Lipopolysaccharide biosynthesis in Macromonas bipunctata
Subsystem of 183670.0 (lanl/friendlyNets), a genome-scale metabolic model of Macromonas bipunctata. It holds 19 reactions and 16 genes.
The model file names no subsystems; reactions are grouped by the subsystem or pathway that their identifiers have in BiGG, VMH, KEGG or MetaCyc, so a group may be only a fragment of its pathway.

1. phosphoenolpyruvate:D-arabinose-5-phosphate C-(1-carboxyvinyl)transferase (phosphate-hydrolysing, 2-carboxy-2-oxoethyl-forming), EC 2.5.1.55, 4.1.2.16
   H2O + Phosphoenolpyruvate + D-Arabinose5-phosphate -> 3-Deoxy-D-manno-octulosonate8-phosphate + Phosphate  (cytosol)
   Genes: WP_101101663.1

2. 3-Deoxy-D-manno-octulosonate-8-phosphate 8-phosphohydrolase, EC 3.1.3.45
   H2O + 3-Deoxy-D-manno-octulosonate8-phosphate -> KDO + Phosphate  (cytosol)
   Genes: WP_101102800.1

3. CTP:3-deoxy-D-manno-octulosonate cytidylyltransferase, EC 2.7.7.38
   CTP + KDO -> CMP-KDO + PPi + H+  (cytosol)
   Genes: WP_101101901.1

4. CMP-3-deoxy-D-manno-oct-2-ulosonate:(KDO)-lipid IVA 3-deoxy-D-manno-oct-2-ulosonate transferase, EC 2.4.99.13
   KDO-lipid IV(A) + CMP-KDO <-> CMP + H+ + kdo2-lipid iva  (cytosol)
   Genes: WP_101103032.1

5. Endotoxin Synthesis (lauroyl transferase), EC 2.3.1.-, 2.3.1.241
   kdo2-lipid iva + Dodecanoyl-ACP -> Lauroyl-KDO2-lipid IV(A) + ACP  (cytosol)
   Genes: WP_240592786.1 or WP_101102520.1

6. Endotoxin Synthesis (myristoyl transferase), EC 2.3.1.-
   Lauroyl-KDO2-lipid IV(A) + Myristoyl-ACP -> kdo2-lipid a + ACP  (cytosol)

7. CMP-3-deoxy-D-manno-oct-2-ulosonate:lipid IVA 3-deoxy-D-manno-oct-2-ulosonate transferase, EC 2.4.99.12
   CMP-KDO + Lipid IV(A) <-> CMP + H+ + KDO-lipid IV(A)  (cytosol)
   Genes: WP_101103032.1

8. D-glycero-beta-D-manno-heptose-7-phosphate aldose-ketose-isomerase, EC 5.3.1.28
   Sedoheptulose7-phosphate <-> D-Glycero-D-manno-heptose7-phosphate  (cytosol)
   Genes: WP_101103035.1

9. ATP:D-glycero-beta-D-manno-heptose 7-phosphate 1-phosphotransferase, EC 2.7.1.167
   D-Glycero-D-manno-heptose7-phosphate + ATP -> D-Glycero-D-manno-heptose1-7-bisphosphate + ADP + H+  (cytosol)
   Genes: WP_101103034.1 or WP_101103034.1

10. D-glycero-beta-D-manno-heptose 1,7-bisphosphate 7-phosphohydrolase, EC 3.1.3.82
   H2O + D-Glycero-D-manno-heptose1-7-bisphosphate -> D-Glycero-D-manno-heptose1-phosphate + Phosphate  (cytosol)
   Genes: WP_240592827.1

11. ATP:D-glycero-beta-D-manno-heptose 1-phosphate adenylyltransferase, EC 2.7.7.70
   ATP + D-Glycero-D-manno-heptose1-phosphate -> ADP-D-glycero-D-manno-heptose + PPi  (cytosol)
   Genes: WP_101103034.1 or WP_101103034.1

12. ADP-D-glycero-D-manno-heptose 6-epimerase, EC 5.1.3.20
   ADP-D-glycero-D-manno-heptose -> ADP-L-glycero-D-manno-heptose  (cytosol)

13. (R)-3-Hydroxytetradecanoly-[acyl-carrier-protein]:UDP-N-acetyl-glucosamine 3-O-(3-hydroxytetradecanoyl)transferase, EC 2.3.1.129
   UDP-N-acetylglucosamine + H+ + HMA -> UDP-3-O-(beta-hydroxymyristoyl)-N-acetylglucosamine + ACP  (cytosol)
   Genes: WP_101101762.1 or WP_101103422.1

14. UDP-3-O-[(3R)-3-hydroxymyristoyl]-N-acetylglucosamine amidohydrolase, EC 3.5.1.108
   UDP-3-O-(beta-hydroxymyristoyl)-N-acetylglucosamine + H2O <-> Acetate + UDP-3-O-(beta-hydroxymyristoyl)-D-glucosamine  (cytosol)
   Genes: WP_101103270.1

15. (3R)-3-hydroxymyristoyl-[acyl-carrier protein]:UDP-3-O-[(3R)-3-hydroxymyristoyl]-alpha-D-glucosamine N-acetyltransferase, EC 2.3.1.191
   UDP-3-O-(beta-hydroxymyristoyl)-D-glucosamine + HMA -> UDP-2,3-bis(3-hydroxytetradecanoyl)glucosamine + ACP  (cytosol)
   Genes: WP_101101758.1

16. UDP-2,3-bis(3-hydroxytetradecanoyl)glucosamine:2,3-bis-(3-hydroxytetradecanoyl)-alpha-D-glucosaminyl-1-phosphate 2,3-bis(3-hydroxytetradecanoyl)-glucosaminyltransferase, EC 2.4.1.182
   UDP-2,3-bis(3-hydroxytetradecanoyl)glucosamine + Lipid X <-> UDP + Lipid A disaccharide  (cytosol)
   Genes: WP_205758164.1

17. ATP:2,3,2',3'-tetrakis(3-hydroxytetradecanoyl)-D-glucosaminyl-beta-D-1,6-glucosaminyl-alpha-phosphate 4-O'-phosphotransferase, EC 2.7.1.130
   Lipid A disaccharide + ATP -> Lipid IV(A) + ADP + H+  (cytosol)
   Genes: WP_240592741.1

18. UDP-2,3-bis[(3R)-3-hydroxymyristoyl]-alpha-D-glucosamine 2,3-bis[(3R)-3-hydroxymyristoyl]-beta-D-glucosaminyl 1-phosphate phosphohydrolase, EC 3.6.1.54
   H2O + UDP-2,3-bis(3-hydroxytetradecanoyl)glucosamine -> 2 H+ + UMP + Lipid X  (cytosol)
   Genes: WP_101102622.1

19. D-glycero-alpha-D-manno-heptose 7-phosphate aldose-ketose-isomerase, EC 5.3.1.28
   Sedoheptulose7-phosphate <-> (5R)-5-[(1R)-1-hydroxy-2-(phosphonatooxy)ethyl]-alpha-D-lyxopyranose  (cytosol)
   Genes: WP_101103035.1

Genes: WP_240592741.1, WP_101101663.1, WP_101103034.1, WP_101102800.1, WP_240592827.1, WP_205758164.1, WP_101101758.1, WP_101103035.1, WP_101103270.1, WP_101101901.1, WP_240592786.1, WP_101102520.1, WP_101103032.1, WP_101101762.1, WP_101103422.1, WP_101102622.1